One subsystem of GCA_000026225.1 (dienerlab/2026_strain_course), a genome-scale metabolic model of an organism or community that the file does not name: 14 reactions and 4 genes.

1. L-Arabinono-1,5-lactone lactonohydrolase, EC 3.1.1.17
   H2O + L-Arabinono-1,5-lactone => H+ + L-Arabinonate  (cytosol)

2. L-Gulono-1,4-lactone lactonohydrolase, EC 3.1.1.17
   H2O + L-Gulonolactone <=> H+ + Gulonate  (cytosol)

3. epsilon-Caprolactone lactonohydrolase, EC 3.1.1.17
   H2O + 2-Oxepanone => H+ + 6-Hydroxyhexanoate  (cytosol)

4. L-Dehydroascorbate lactonohydrolase, EC 3.1.1.17
   H2O + Dehydroascorbate => 2,3-Dioxo-L-gulonate  (cytosol)

5. 2-dehydro-D-gluconate:NADP+ 2-oxidoreductase, EC 1.1.1.274
   NADP + 2-Dehydro-D-gluconate <=> H+ + NADPH + 2,5-diketo-D-gluconate  (cytosol)
   Genes: CU928158_2_2806

6. 2-dehydro-L-idonate:NADP+ 5-oxidoreductase, EC 1.1.1.274
   H+ + NADPH + 2,5-diketo-D-gluconate <=> NADP + 2-Dehydro-L-gulonate  (cytosol)
   Genes: CU928158_2_2806

7. 2-dehydro-L-idonate:NADP+ 5-oxidoreductase, EC 1.1.1.346
   NADP + L-Sorbosonate <=> H+ + NADPH + 2,5-diketo-D-gluconate  (cytosol)
   Genes: CU928158_2_218 or CU928158_2_2540 or CU928158_2_2806

8. 2-dehydro-D-gluconate:NADP+ 2-oxidoreductase, EC 1.1.1.274
   NADP + 2-Keto-D-gluconic acid <=> H+ + NADPH + 2,5-diketo-D-gluconate  (cytosol)
   Genes: CU928158_2_2806

9. 2-dehydro-L-idonate:NADP+ 5-oxidoreductase, EC 1.1.1.274
   NADP + 2-Dehydro-D-galactonate <=> H+ + NADPH + 2,5-diketo-D-gluconate  (cytosol)
   Genes: CU928158_2_2806

10. D-glucose:ubiquinone oxidoreductase, EC 1.1.5.2
   D-Glucose + Q => Gluconolactone + QH2  (cytosol)
   Genes: CU928158_2_139

11. D-Glucono-1,5-lactone lactonohydrolase, EC 3.1.1.17
   H2O + Gluconolactone => H+ + GLCN  (cytosol)

12. gluconolactonase, EC 3.1.1.17
   H2O [cytosol] + Gluconolactone [cytosol] => GLCN [cytosol] + H+ [extracellular space]

13. D-glucose:ubiquinone oxidoreductase, EC 1.1.5.2
   beta-D-Glucose + Q => Gluconolactone + QH2  (cytosol)
   Genes: CU928158_2_139

14. D-glucose:ubiquinone oxidoreductase, EC 1.1.5.2
   Q + ALPHA-D-GLUCOSE => Gluconolactone + QH2  (cytosol)
   Genes: CU928158_2_139

Subsystem: L-ascorbate biosynthesis VI (engineered pathway)